Path2Models BMID000000142466: Tropane, piperidine and pyridine alkaloid biosynthesis
Organism: Staphylococcus aureus (strain 04-02981)
2 reactions and 2 genes.
The model assigns no subsystems; reactions are grouped by the KEGG pathway of their KEGG reaction, so a group may be only a fragment of its pathway. Arrows are two-way because the pipeline did not curate directions.

1. L-Phenylalanine:2-oxoglutarate aminotransferase, EC 2.6.1.1, 2.6.1.24, 2.6.1.42, 2.6.1.5, 2.6.1.57, 2.6.1.58, 2.6.1.60, 2.6.1.7, 2.6.1.9
   2-oxoglutarate + L-phenylalanine <=> keto-phenylpyruvate + L-glutamate  (intracellular)
   Genes: SA2981_0701 or SA2981_2617

2. L-phenylalanine:pyruvate aminotransferase, EC 2.6.1.58
   pyruvate + L-phenylalanine <=> keto-phenylpyruvate + L-alanine zwitterion  (intracellular)
   Genes: SA2981_0701 or SA2981_2617